communityA_1414720_3_modelXA_1313290_3_model (LuisSoares/MMinte): Reactions with no subsystem (part 6 of 12)
Organism: Clostridium saudiense
1940 reactions and 1225 genes.

845. L Arginine amidinohydrolase (modelA_rxn00394_c0)
   H2O + L Arginine → Ornithine + Urea  (cytosol_0)
   Genes: fig|1414720.3.peg.1070

846. Inosine 5 monophosphate phosphohydrolase (modelA_rxn00831_c0)
   H2O + IMP → Phosphate + Inosine  (cytosol_0)
   Genes: fig|1414720.3.peg.125

847. LL 2 6 Diaminoheptanedioate 2 epimerase (modelA_rxn01974_c0)
   LL 2 6 Diaminopimelate ⇌ meso 2 6 Diaminopimelate  (cytosol_0)
   Genes: fig|1414720.3.peg.1245

848. meso 2 6 diaminoheptanedioate carboxy lyase L lysine forming (modelA_rxn00313_c0)
   H + meso 2 6 Diaminopimelate → CO2 + L Lysine  (cytosol_0)
   Genes: fig|1414720.3.peg.1552

849. O3 acetyl L serine hydrogen sulfide 2 amino 2 carboxyethyltransferase (modelA_rxn00649_c0)
   H2S + O Acetyl L serine → Acetate + L Cysteine  (cytosol_0)
   Genes: (fig|1414720.3.peg.1867) or (fig|1414720.3.peg.2172)

850. O4 succinyl L homoserine hydrogen sulfide S 3 amino 3 carboxypropyltransferase (modelA_rxn05957_c0)
   H2S + O Succinyl L homoserine → Succinate + Homocysteine  (cytosol_0)
   Genes: fig|1414720.3.peg.2599

851. R06134 (modelA_rxn07056_c0)
   H2O + Amide ⇌ NH3 + Carboxylic acid  (cytosol_0)
   Genes: (fig|1414720.3.peg.2548) or (fig|1414720.3.peg.659)

852. ATP phosphohydrolase (modelA_rxn00062_c0)
   H2O + ATP → ADP + Phosphate + H  (cytosol_0)
   Genes: fig|1414720.3.peg.2077

853. FACOAL160ISO (modelA_rxn05250_c0)
   ATP + CoA + fa6 → PPi + AMP + fa6coa  (cytosol_0)
   Genes: fig|1414720.3.peg.2296

854. maltose glucohydrolase (modelA_rxn00022_c0)
   H2O + Maltose → 2 D Glucose  (cytosol_0)
   Genes: ((fig|1414720.3.peg.206) or (fig|1414720.3.peg.1050)) or (fig|1414720.3.peg.136)

855. UDP apiose apigenin 7 O beta D glucoside 2 O beta D apiofuranosyltransferase (modelA_rxn03120_c0)
   UDP apiose + Cosmetin ⇌ UDP + Apiin  (cytosol_0)
   Genes: fig|1414720.3.peg.133

856. R02670 (modelA_rxn11962_c0)
   4 O2 + 2 3 Hydroxyanthranilate ⇌ 2 H2O2 + 2 H + 2 O2 + Cinnavalininate  (cytosol_0)
   Genes: fig|1414720.3.peg.1020

857. trans 2 Methyl 5 isopropylhexa 2 5 dienal dehydrogenase (modelA_rxn04271_c0)
   H2O + NAD + trans 2 Methyl 5 isopropylhexa 2 5 dienal ⇌ NADH + 2 H + trans 2 Methyl 5 isopropylhexa 2 5 dienoic acid  (cytosol_0)
   Genes: fig|1414720.3.peg.2828

858. DNA replication (modelA_rxn13783_c0)
   → DNA replication  (cytosol_0)
   Genes: (fig|1414720.3.peg.1407) and (fig|1414720.3.peg.1408) and (fig|1414720.3.peg.1100) and unknown gene and (fig|1414720.3.peg.2951) and (fig|1414720.3.peg.1136) and ((fig|1414720.3.peg.1572) or (fig|1414720.3.peg.1574) or (fig|1414720.3.peg.1568) or (fig|1414720.3.peg.1570)) and (fig|1414720.3.peg.1302) and ((fig|1414720.3.peg.1432) or (fig|1414720.3.peg.3360) or (fig|1414720.3.peg.3428) or (fig|1414720.3.peg.6)) and (fig|1414720.3.peg.1296) and unknown gene and (fig|1414720.3.peg.3030) and (fig|1414720.3.peg.1295) and (fig|1414720.3.peg.333) and (fig|1414720.3.peg.1185) and (fig|1414720.3.peg.1413) and (fig|1414720.3.peg.1494) and (fig|1414720.3.peg.2137) and (fig|1414720.3.peg.1412) and (fig|1414720.3.peg.1330) and (fig|1414720.3.peg.2408) and unknown gene and (fig|1414720.3.peg.332)

859. 3R 3 Hydroxybutanoyl CoA hydro lyase (modelA_rxn02168_c0)
   R 3 Hydroxybutanoyl CoA ⇌ H2O + Crotonyl CoA  (cytosol_0)
   Genes: fig|1414720.3.peg.2106

860. 2 Deoxycytidine 5 monophosphate phosphohydrolase (modelA_rxn01218_c0)
   H2O + dCMP → Phosphate + Deoxycytidine  (cytosol_0)
   Genes: fig|1414720.3.peg.125

861. Deoxycytidine aminohydrolase (modelA_rxn01800_c0)
   H2O + H + Deoxycytidine → NH3 + Deoxyuridine  (cytosol_0)
   Genes: ((fig|1414720.3.peg.656) or (fig|1414720.3.peg.1108)) or (fig|1414720.3.peg.1268)

862. Deoxylimonate A ring lactonohydrolase (modelA_rxn06488_c0)
   H2O + Deoxylimonate ⇌ H + Deoxylimononic acid D ring lactone  (cytosol_0)
   Genes: fig|1414720.3.peg.943

863. Creatinine iminohydrolase (modelA_rxn02090_c0)
   H2O + H + Creatinine ⇌ NH3 + N Methylhydantoin  (cytosol_0)
   Genes: fig|1414720.3.peg.1815

864. 2 phenylacetamide amidohydrolase (modelA_rxn01843_c0)
   H2O + H + 2 Phenylacetamide ⇌ NH3 + PACT  (cytosol_0)
   Genes: fig|1414720.3.peg.2361

865. ATP nucleoside phosphate phosphotransferase (modelA_rxn05814_c0)
   ATP + Nucleoside phosphate ⇌ ADP + NDP  (cytosol_0)
   Genes: (fig|1414720.3.peg.1333) or (fig|1414720.3.peg.2249)

866. diphosphate phosphohydrolase (modelA_rxn00001_c0)
   H2O + PPi → 2 Phosphate + H  (cytosol_0)
   Genes: fig|1414720.3.peg.318

867. diacylglycerol kinase n C14 1 (modelA_rxn08296_c0)
   ATP + 1 2 Diacyl sn glycerol ditetradec 7 enoyl ⇌ ADP + 1 2 ditetradec 7 enoyl sn glycerol 3 phosphate  (cytosol_0)
   Genes: fig|1414720.3.peg.1109

868. sinapoyl aldehyde NAD oxidoreductase (modelA_rxn05142_c0)
   H2O + NAD + Sinapaldehyde ⇌ NADH + 2 H + Sinapate  (cytosol_0)
   Genes: fig|1414720.3.peg.654

869. sinapoyl aldehyde NADP oxidoreductase (modelA_rxn05143_c0)
   H2O + NADP + Sinapaldehyde ⇌ NADPH + 2 H + Sinapate  (cytosol_0)
   Genes: fig|1414720.3.peg.654

870. ATP shikimate 3 phosphotransferase (modelA_rxn01739_c0)
   ATP + Shikimate ⇌ ADP + H + 3 phosphoshikimate  (cytosol_0)
   Genes: fig|1414720.3.peg.3139

871. guanosine 3 5 bisdiphosphate 3 diphosphohydrolase (modelA_rxn00242_c0)
   H2O + Guanosine 3 5 bisdiphosphate → PPi + GDP  (cytosol_0)
   Genes: fig|1414720.3.peg.242

872. NIRBD RXNc (modelA_rxn00568_c0)
   3 NADH + 5 H + Nitrite → 2 H2O + 3 NAD + NH3  (cytosol_0)
   Genes: ((fig|1414720.3.peg.505) or (fig|1414720.3.peg.1690)) or ((fig|1414720.3.peg.504) or (fig|1414720.3.peg.1691))

873. 1 Pyrroline 4 hydroxy 2 carboxylate aminohydrolase decyclizing (modelA_rxn01635_c0)
   NH3 + 2 5 Dioxopentanoate → H2O + H + 1 Pyrroline 4 hydroxy 2 carboxylate  (cytosol_0)
   Genes: fig|1414720.3.peg.1813

874. galactarate hydro lyase 5 dehydro 4 deoxy D glucarate forming (modelA_rxn03887_c0)
   D Mucic acid → H2O + 5 Dehydro 4 deoxy D glucarate  (cytosol_0)
   Genes: fig|1414720.3.peg.3326

875. Salicin 6 phosphate glucohydrolase (modelA_rxn03482_c0)
   H2O + Salicin 6P → beta D Glucose 6 phosphate + Saligenin  (cytosol_0)
   Genes: ((fig|1414720.3.peg.811) or (fig|1414720.3.peg.1545) or (fig|1414720.3.peg.467) or (fig|1414720.3.peg.1594) or (fig|1414720.3.peg.474) or (fig|1414720.3.peg.789) or (fig|1414720.3.peg.2291)) or ((fig|1414720.3.peg.811) or (fig|1414720.3.peg.1545) or (fig|1414720.3.peg.467) or (fig|1414720.3.peg.1594) or (fig|1414720.3.peg.474) or (fig|1414720.3.peg.789) or (fig|1414720.3.peg.2291))

876. quinone reductase (modelA_rxn08976_c0)
   NADH + H + 2 Demethylmenaquinone 8 → NAD + 2 Demethylmenaquinol 8  (cytosol_0)
   Genes: fig|1414720.3.peg.463

877. R03790 (modelA_rxn02687_c0)
   NAD + R Mandelate ⇌ NADH + H + Benzoylformate  (cytosol_0)
   Genes: fig|1414720.3.peg.2828

878. ATP AMP phosphotransferase (modelA_rxn00097_c0)
   ATP + AMP + H ⇌ 2 ADP  (cytosol_0)
   Genes: fig|1414720.3.peg.2899

879. dCMP aminohydrolase (modelA_rxn01217_c0)
   H2O + H + dCMP → NH3 + dUMP  (cytosol_0)
   Genes: fig|1414720.3.peg.2215

880. hydroxycinnamoyl CoA anthocyanidin 3 5 diglucoside 5 O glucoside 6 O hydroxycinnamoyltransferase (modelA_rxn07670_c0)
   4 Coumaroyl CoA + Pelargonin ⇌ CoA + Pelargonidin 3 O beta D glucoside 5 O 6 coumaroyl beta D glucoside  (cytosol_0)
   Genes: fig|1414720.3.peg.2419

881. L Histidinol phosphate phosphohydrolase (modelA_rxn02160_c0)
   H2O + L histidinol phosphate → Phosphate + L Histidinol  (cytosol_0)
   Genes: (fig|1414720.3.peg.583) or (fig|1414720.3.peg.1378)

882. L Histidinol NAD oxidoreductase (modelA_rxn02159_c0)
   NAD + L Histidinol ⇌ NADH + H + L Histidinal  (cytosol_0)
   Genes: (fig|1414720.3.peg.2639) or (fig|1414720.3.peg.2639)

883. L histidinal NAD oxidoreductase (modelA_rxn00863_c0)
   H2O + NAD + L Histidinal → NADH + 2 H + L Histidine  (cytosol_0)
   Genes: (fig|1414720.3.peg.2639) or (fig|1414720.3.peg.2639)

884. R06970 (modelA_rxn04779_c0)
   H2O + H + Cyromazine ⇌ NH3 + N Cyclopropylammeline  (cytosol_0)
   Genes: fig|1414720.3.peg.2215

885. R06971 (modelA_rxn04780_c0)
   H2O + H + N Cyclopropylammeline ⇌ NH3 + N Cyclopropylammelide  (cytosol_0)
   Genes: fig|1414720.3.peg.2215

886. R06972 (modelA_rxn04781_c0)
   H2O + H + N Cyclopropylammelide ⇌ Cyanuric acid + Cyclopropylamine  (cytosol_0)
   Genes: fig|1414720.3.peg.2215

887. R08086 (modelA_rxn07875_c0)
   H2O + NAD + Geranial ⇌ NADH + 2 H + Geranic acid  (cytosol_0)
   Genes: fig|1414720.3.peg.2828

888. methionyl aminopeptidase (modelA_rxn12638_c0)
   H2O + gly pro L → Glycine + L Proline  (cytosol_0)
   Genes: ((fig|1414720.3.peg.2359) or (fig|1414720.3.peg.2898)) or (fig|1414720.3.peg.1390) or (fig|1414720.3.peg.2425) or (fig|1414720.3.peg.3253) or (fig|1414720.3.peg.3253)

889. R07418 (modelA_rxn05127_c0)
   H2O + NADP + gamma glutamyl gamma butyraldehyde → NADPH + 2 H + gamma Glutamyl GABA  (cytosol_0)
   Genes: fig|1414720.3.peg.2828

890. FACOAL150anteiso (modelA_rxn05248_c0)
   ATP + CoA + fa4 → PPi + AMP + fa4coa  (cytosol_0)
   Genes: fig|1414720.3.peg.2296

891. GTP 7 8 8 9 dihydrolase diphosphate forming (modelA_rxn00300_c0)
   3 H2O + GTP → PPi + Formate + 3 H + 2 5 Diamino 6 5 phosphoribosylamino 4 pyrimidineone  (cytosol_0)
   Genes: fig|1414720.3.peg.1815

892. 2 5 Diamino 6 hydroxy 4 5 phosphoribosylamino pyrimidine 2 aminohydrolase (modelA_rxn02475_c0)
   H2O + H + 2 5 Diamino 6 5 phosphoribosylamino 4 pyrimidineone → NH3 + 5 Amino 6 5 phosphoribosylaminouracil  (cytosol_0)
   Genes: ((fig|1414720.3.peg.1813) and (fig|1414720.3.peg.1813)) or (fig|1414720.3.peg.1916)

893. 5 amino 6 5 phosphoribitylaminouracil NADP 1 oxidoreductase (modelA_rxn02474_c0)
   NADP + 5 Amino 6 5 phosphoribitylaminouracil ⇌ NADPH + H + 5 Amino 6 5 phosphoribosylaminouracil  (cytosol_0)
   Genes: (fig|1414720.3.peg.1813) or (fig|1414720.3.peg.1813)

894. lactate oxidation (modelA_rxn08792_c0)
   L Lactate + Ubiquinone 8 → Pyruvate + Ubiquinol 8  (cytosol_0)
   Genes: (fig|1414720.3.peg.1786) or (fig|1414720.3.peg.735) or (fig|1414720.3.peg.2532)

895. sarcosine oxygen oxidoreductase demethylating (modelA_rxn00433_c0)
   H2O + O2 + Sarcosine → H2O2 + Glycine + Formaldehyde  (cytosol_0)
   Genes: ((fig|1414720.3.peg.2844) or (fig|1414720.3.peg.3293)) and unknown gene

896. Sphingomyelin cholinephosphohydrolase (modelA_rxn01844_c0)
   H2O + Sphingomyelin ⇌ H + Ceramide + Phosphocholine  (cytosol_0)
   Genes: fig|1414720.3.peg.2476

897. isopentadecanoyl Diacylglycerol kinase (modelA_rxn10256_c0)
   ATP + 1 2 Diisopentadecanoyl sn glycerol ⇌ ADP + 1 2 diisopentadecanoyl sn glycerol 3 phosphate  (cytosol_0)
   Genes: fig|1414720.3.peg.1109

898. sn Glycero 3 phosphocholine glycerophosphohydrolase (modelA_rxn00758_c0)
   H2O + Glycerophosphocholine → H + Glycerol 3 phosphate + Choline  (cytosol_0)
   Genes: (fig|1414720.3.peg.3429) or (fig|1414720.3.peg.1711)

899. R08558 (modelA_rxn12191_c0)
   NADP + Choline ⇌ NADPH + H + Betaine aldehyde  (cytosol_0)
   Genes: (fig|1414720.3.peg.679) or (fig|1414720.3.peg.2154)

900. R08557 (modelA_rxn10770_c0)
   NAD + Choline ⇌ NADH + H + Betaine aldehyde  (cytosol_0)
   Genes: (fig|1414720.3.peg.679) or (fig|1414720.3.peg.2154)

901. CDP 3 6 dideoxy D glucose 2 epimerase (modelA_rxn02975_c0)
   CDPparatose ⇌ CDPtyvelose  (cytosol_0)
   Genes: fig|1414720.3.peg.2787

902. diacylglycerol kinase n C18 1 (modelA_rxn08300_c0)
   ATP + 1 2 Diacyl sn glycerol dioctadec 11 enoyl ⇌ ADP + 1 2 dioctadec 11 enoyl sn glycerol 3 phosphate  (cytosol_0)
   Genes: fig|1414720.3.peg.1109

903. diacylglycerol kinase n C16 0 (modelA_rxn08297_c0)
   ATP + 1 2 Diacyl sn glycerol dihexadecanoyl ⇌ ADP + 1 2 dihexadecanoyl sn glycerol 3 phosphate  (cytosol_0)
   Genes: fig|1414720.3.peg.1109

904. hydroxycinnamoyl CoA anthocyanidin 3 5 diglucoside 5 O glucoside 6 O hydroxycinnamoyltransferase (modelA_rxn07721_c0)
   Caffeoyl CoA + Cyanin ⇌ CoA + Cyanidin 3 glucoside 5 caffeoylglucoside  (cytosol_0)
   Genes: fig|1414720.3.peg.2419

905. quinone reductase (modelA_rxn08979_c0)
   NADPH + H + 2 Demethylmenaquinone 8 → NADP + 2 Demethylmenaquinol 8  (cytosol_0)
   Genes: unknown genes and (fig|1414720.3.peg.294)

906. Undecaprenyl diphospho N acetylmuramoyl N acetylglucosamine (modelA_rxn03406_c0)
   ATP + NH3 + Undecaprenyl diphospho N acetylmuramoyl N acetylglucosamine L alanyl D glutamyl L lysyl D alanyl D alanine → ADP + Phosphate + H + Undecaprenyl diphospho N acetylmuramoyl N acetylglucosamine L alanyl D glutaminyl L lysyl D alanyl D alanine  (cytosol_0)
   Genes: fig|1414720.3.peg.3195

907. 5 aminolevulinate hydro lyase adding 5 aminolevulinate and cyclizing porphobilinogen forming (modelA_rxn00029_c0)
   2 5 Aminolevulinate → 2 H2O + H + Porphobilinogen  (cytosol_0)
   Genes: fig|1414720.3.peg.650

908. porphobilinogen 4 2 carboxyethyl 3 carboxymethylpyrrol 2 ylmethyltransferase hydrolysing (modelA_rxn00060_c0)
   H2O + 4 Porphobilinogen → 4 NH3 + Hydroxymethylbilane  (cytosol_0)
   Genes: fig|1414720.3.peg.652

909. Hydroxymethylbilane hydro lyasecyclizing (modelA_rxn02264_c0)
   Hydroxymethylbilane ⇌ H2O + UroporphyrinogenIII  (cytosol_0)
   Genes: fig|1414720.3.peg.651

910. hydroxycinnamoyl CoA anthocyanidin 3 5 diglucoside 5 O glucoside 6 O hydroxycinnamoyltransferase (modelA_rxn07734_c0)
   Caffeoyl CoA + Delphin ⇌ CoA + Delphinidin 3 glucoside 5 caffoyl glucoside  (cytosol_0)
   Genes: fig|1414720.3.peg.2419

911. Acylamide aminohydrolase (modelA_rxn03869_c0)
   H2O + Benzamide → NH3 + Benzoate  (cytosol_0)
   Genes: fig|1414720.3.peg.2361

912. R tartrate hydro lyase oxaloacetate forming (modelA_rxn00245_c0)
   Tartrate → H2O + Oxaloacetate  (cytosol_0)
   Genes: (fig|1414720.3.peg.2880) or (fig|1414720.3.peg.2881)

913. cellobiose glucohydrolase (modelA_rxn00020_c0)
   H2O + CELB → 2 beta D Glucose  (cytosol_0)
   Genes: ((fig|1414720.3.peg.1173) or (fig|1414720.3.peg.1610) or (fig|1414720.3.peg.2083) or (fig|1414720.3.peg.2085)) or (fig|1414720.3.peg.1834)

914. ATP 1D myo inositol 1 3 4 trisphosphate 5 phosphotransferase (modelA_rxn02456_c0)
   ATP + Inositol 1 3 4 trisphosphate ⇌ ADP + Inositol 1 3 4 5 tetrakisphosphate  (cytosol_0)
   Genes: fig|1414720.3.peg.3308

915. L threonine O 3 phosphate carboxy lyase (modelA_rxn04385_c0)
   H + L Threonine phosphate → CO2 + R 1 Aminopropan 2 yl phosphate  (cytosol_0)
   Genes: fig|1414720.3.peg.526

916. R04805 (modelA_rxn03282_c0)
   NAD + 5beta Cholestane 3alpha 7alpha 26 triol ⇌ NADH + H + 3alpha 7alpha Dihydroxy 5beta cholestan 26 al  (cytosol_0)
   Genes: (fig|1414720.3.peg.679) or (fig|1414720.3.peg.2154)

917. D xylose aldose ketose isomerase (modelA_rxn01044_c0)
   Xylose ⇌ D Lyxulose  (cytosol_0)
   Genes: (fig|1414720.3.peg.2133) or (fig|1414720.3.peg.471)

918. R06914 (modelA_rxn04723_c0)
   H2O + NAD + 3 Methylsalicylaldehyde ⇌ NADH + 2 H + 3 Methylsalicylate  (cytosol_0)
   Genes: fig|1414720.3.peg.2828

919. RNA transcription (modelA_rxn13784_c0)
   → RNA transcription  (cytosol_0)
   Genes: (fig|1414720.3.peg.1280) and (fig|1414720.3.peg.1099) and (fig|1414720.3.peg.1415) and unknown gene and (fig|1414720.3.peg.2891) and unknown genes and (fig|1414720.3.peg.3189) and (fig|1414720.3.peg.1304) and (fig|1414720.3.peg.3188) and unknown gene and (fig|1414720.3.peg.168)

920. 2 3 Cyclic CMP 3 nucleotidohydrolase (modelA_rxn02762_c0)
   H2O + 2 3 Cyclic CMP → H + 3 CMP  (cytosol_0)
   Genes: fig|1414720.3.peg.2476

921. 4 Guanidinobutanamide amidohydrolase (modelA_rxn02275_c0)
   H2O + 4 Guanidinobutanamide → NH3 + 4 Guanidinobutanoate  (cytosol_0)
   Genes: fig|1414720.3.peg.2361

922. R07413 (modelA_rxn05122_c0)
   H2O + Digalacturonate ⇌ 2 D Galacturonate  (cytosol_0)
   Genes: (fig|1414720.3.peg.1631) or (fig|1414720.3.peg.2462)

923. ATP D galacturonate 1 phosphotransferase (modelA_rxn01455_c0)
   ATP + D Galacturonate ⇌ ADP + H + D Galacturonate 1 phosphate  (cytosol_0)
   Genes: fig|1414720.3.peg.1885

924. 4 imidazolone 5 propanoate amidohydrolase (modelA_rxn01642_c0)
   H2O + H + 4 Imidazolone 5 propanoate → N Formimino L glutamate  (cytosol_0)
   Genes: fig|1414720.3.peg.1070

925. Adenosine 5 monophosphate phosphohydrolase (modelA_rxn00132_c0)
   H2O + AMP → Phosphate + Adenosine  (cytosol_0)
   Genes: fig|1414720.3.peg.125

926. R05814 (modelA_rxn04052_c0)
   2 H + Cobalt precorrin 8 ⇌ Cobyrinate  (cytosol_0)
   Genes: fig|1414720.3.peg.191

927. R07831 (modelA_rxn07622_c0)
   H2O + Dihydrophloroglucinol ⇌ H + 3 Hydroxy 5 oxohexanoate  (cytosol_0)
   Genes: fig|1414720.3.peg.1732

928. alpha N arabinofuranosidase (modelA_rxn09988_c0)
   2 H2O + Arabinan → 3 L Arabinose  (cytosol_0)
   Genes: fig|1414720.3.peg.2163

929. ATP L arabinose 1 phosphotransferase (modelA_rxn01287_c0)
   ATP + L Arabinose ⇌ ADP + H + beta L Arabinose 1 phosphate  (cytosol_0)
   Genes: fig|1414720.3.peg.2151

930. L Arabinose aldose ketose isomerase (modelA_rxn01292_c0)
   L Arabinose ⇌ L Ribulose  (cytosol_0)
   Genes: (fig|1414720.3.peg.2161) or ((fig|1414720.3.peg.813) or (fig|1414720.3.peg.2873))

931. ATP L ribulose 5 phosphotransferase (modelA_rxn01763_c0)
   ATP + L Ribulose ⇌ ADP + H + L ribulose 5 phosphate  (cytosol_0)
   Genes: fig|1414720.3.peg.2159

932. L ribulose 5 phosphate 3 epimerase (modelA_rxn02321_c0)
   L ribulose 5 phosphate ⇌ L Xylulose 5 phosphate  (cytosol_0)
   Genes: fig|1414720.3.peg.436

933. L Arabitol NADP 1 oxidoreductase (modelA_rxn01291_c0)
   NADP + L Lyxitol ⇌ NADPH + H + L Arabinose  (cytosol_0)
   Genes: fig|1414720.3.peg.3160

934. Lysophospholipase L1 2 acylglycerophosphotidate n C14 1 periplasm (modelA_rxn08798_c0)
   H2O + 1 tetradec 7 enoyl sn glycerol 3 phosphate → 2 H + Glycerol 3 phosphate + tetradecenoate  (cytosol_0)
   Genes: (fig|1414720.3.peg.943) or (fig|1414720.3.peg.701)

935. R05363 (modelA_rxn06905_c0)
   H2O + 6 Oxo 2 hydroxy 7 4 chlorophenyl 3 8 8 trichloroocta 2E 4E 7E trienoate ⇌ H + 2 4 Chlorophenyl 3 3 dichloropropenoate + 2 Hydroxy 3 chloropenta 2 4 dienoate  (cytosol_0)
   Genes: fig|1414720.3.peg.1732

936. N Methylhexanamide amidohydrolase (modelA_rxn02584_c0)
   H2O + N Methylhexanamide ⇌ Methanamine + Hexanoate  (cytosol_0)
   Genes: fig|1414720.3.peg.3366

937. superoxide superoxide oxidoreductase (modelA_rxn00206_c0)
   2 H + 2 O2 → O2 + H2O2  (cytosol_0)
   Genes: fig|1414720.3.peg.637

938. 5 6 dihydro 5 fluorouracil amidohydrolase (modelA_rxn11755_c0)
   H2O + 5 Fluorodihydrouracil ⇌ H + 2 Fluoro 3 ureidopropionic acid  (cytosol_0)
   Genes: fig|1414720.3.peg.56

939. GTP 7 8 8 9 dihydrolase (modelA_rxn00299_c0)
   H2O + GTP → Formate + H + 7 8 Dihydroneopterin 3 triphosphate  (cytosol_0)
   Genes: (fig|1414720.3.peg.977) or (fig|1414720.3.peg.3277)

940. aldehyde dehydrogenase aminoacetaldehyde NAD (modelA_rxn05735_c0)
   H2O + NAD + Aminoacetaldehyde → NADH + Glycine + 2 H  (cytosol_0)
   Genes: fig|1414720.3.peg.2614

941. R05649 (modelA_rxn03921_c0)
   H2O + NAD + 1 Hydroxy 2 naphthaldehyde ⇌ NADH + 2 H + 1 Hydroxy 2 naphthoate  (cytosol_0)
   Genes: fig|1414720.3.peg.2828

942. R04175 (modelA_rxn02916_c0)
   2 Oxo 6 aminocaproate → H2O + H + delta1 Piperideine 2 carboxylate  (cytosol_0)
   Genes: unknown gene

943. Cytidine 5 monophosphate phosphohydrolase (modelA_rxn00363_c0)
   H2O + CMP → Phosphate + Cytidine  (cytosol_0)
   Genes: fig|1414720.3.peg.125

944. GTP cytidine 5 phosphotransferase (modelA_rxn00369_c0)
   GTP + Cytidine ⇌ GDP + CMP + H  (cytosol_0)
   Genes: (fig|1414720.3.peg.1362) or (fig|1414720.3.peg.1885)

945. ATP cytidine 5 phosphotransferase (modelA_rxn00365_c0)
   ATP + Cytidine ⇌ ADP + CMP + H  (cytosol_0)
   Genes: (fig|1414720.3.peg.1362) or (fig|1414720.3.peg.1885)

946. UTP cytidine 5 phosphotransferase (modelA_rxn00368_c0)
   UTP + Cytidine ⇌ UDP + CMP + H  (cytosol_0)
   Genes: (fig|1414720.3.peg.1362) or (fig|1414720.3.peg.1885)

947. Cytidine aminohydrolase (modelA_rxn01368_c0)
   H2O + H + Cytidine → NH3 + Uridine  (cytosol_0)
   Genes: ((fig|1414720.3.peg.656) or (fig|1414720.3.peg.1108)) or (fig|1414720.3.peg.1268)

948. RXN0 6979c (modelA_rxn12643_c0)
   H2O + Ala Leu → L Alanine + L Leucine  (cytosol_0)
   Genes: ((fig|1414720.3.peg.2359) or (fig|1414720.3.peg.2898)) or (fig|1414720.3.peg.1390) or (fig|1414720.3.peg.2425) or (fig|1414720.3.peg.3253) or (fig|1414720.3.peg.3253)

949. 2 3 Cyclic UMP 3 nucleotidohydrolase (modelA_rxn02522_c0)
   H2O + 2 3 Cyclic UMP → H + 3 UMP  (cytosol_0)
   Genes: fig|1414720.3.peg.2476

950. ATP L homoserine O phosphotransferase (modelA_rxn01300_c0)
   ATP + L Homoserine ⇌ ADP + H + O Phospho L homoserine  (cytosol_0)
   Genes: (fig|1414720.3.peg.315) or (fig|1414720.3.peg.2394)

951. O phospho L homoserine phosphate lyase adding waterL threonine forming (modelA_rxn01069_c0)
   H2O + O Phospho L homoserine → Phosphate + L Threonine  (cytosol_0)
   Genes: fig|1414720.3.peg.316

952. 3 5 Cyclic nucleotide 5 nucleotidohydrolase (modelA_rxn02334_c0)
   H2O + 3 5 Cyclic nucleotide ⇌ Nucleoside 5 phosphate  (cytosol_0)
   Genes: fig|1414720.3.peg.2187

953. trans 3 Chloro 2 propene 1 ol NAD oxidoreductase (modelA_rxn14054_c0)
   NAD + trans 3 Chloro 2 propene 1 ol ⇌ NADH + H + 3 Chloroallyl aldehyde  (cytosol_0)
   Genes: (fig|1414720.3.peg.679) or (fig|1414720.3.peg.2154)

954. R04336 (modelA_rxn03012_c0)
   L 2 Amino 6 oxopimelate → H2O + H + tetrahydrodipicolinate  (cytosol_0)
   Genes: unknown gene

955. carbonate hydro lyase carbon dioxide forming (modelA_rxn00102_c0)
   H + H2CO3 ⇌ H2O + CO2  (cytosol_0)
   Genes: (fig|1414720.3.peg.2721) or (fig|1414720.3.peg.253) or (fig|1414720.3.peg.2794)

956. Secondary (modelA_rxn05872_c0)
   NAD + Secondary alcohol ⇌ NADH + H + Ketone  (cytosol_0)
   Genes: (fig|1414720.3.peg.679) or (fig|1414720.3.peg.2154)

957. FACOAL170anteiso (modelA_rxn05251_c0)
   ATP + CoA + fa12 → PPi + AMP + fa12coa  (cytosol_0)
   Genes: fig|1414720.3.peg.2296

958. cis 3 chloro 2 propene 1 ol NAD oxidoreductase (modelA_rxn14089_c0)
   NAD + cis 3 Chloro 2 propene 1 ol ⇌ NADH + H + cis 3 Chloroallyl aldehyde  (cytosol_0)
   Genes: (fig|1414720.3.peg.679) or (fig|1414720.3.peg.2154)

959. 2 Hydroxy 6 oxonona 2 4 diene 1 9 dioate succinylhydrolase (modelA_rxn01895_c0)
   H2O + 2 Hydroxy 6 oxonona 2 4 diene 1 9 dioate → Succinate + H + Oxopent 4 enoate  (cytosol_0)
   Genes: fig|1414720.3.peg.1732

960. ammonia NAD oxidoreductase (modelA_rxn00109_c0)
   H2O + NAD + NH3 ⇌ NADH + 2 H + Hydroxylamine  (cytosol_0)
   Genes: (fig|1414720.3.peg.1647) or (fig|1414720.3.peg.423)

961. Protein biosynthesis (modelA_rxn13782_c0)
   → Protein biosynthesis  (cytosol_0)
   Genes: (fig|1414720.3.peg.3217) and (fig|1414720.3.peg.2904) and (fig|1414720.3.peg.2903) and (fig|1414720.3.peg.2908) and (fig|1414720.3.peg.2918) and (fig|1414720.3.peg.1433) and (fig|1414720.3.peg.3046) and (fig|1414720.3.peg.2906) and (fig|1414720.3.peg.2916) and (fig|1414720.3.peg.2917) and (fig|1414720.3.peg.2207) and (fig|1414720.3.peg.2428) and ((fig|1414720.3.peg.928) or (fig|1414720.3.peg.2603)) and ((fig|1414720.3.peg.2678) or (fig|1414720.3.peg.1822)) and (fig|1414720.3.peg.2838) and (fig|1414720.3.peg.2321) and (fig|1414720.3.peg.3192) and (fig|1414720.3.peg.2912) and (fig|1414720.3.peg.2661) and (fig|1414720.3.peg.1187) and (fig|1414720.3.peg.1116) and (fig|1414720.3.peg.2893) and (fig|1414720.3.peg.2837) and unknown gene and ((fig|1414720.3.peg.2264) or (fig|1414720.3.peg.2671)) and (fig|1414720.3.peg.3224) and (fig|1414720.3.peg.2901) and (fig|1414720.3.peg.1328) and (fig|1414720.3.peg.247) and (fig|1414720.3.peg.2885) and (fig|1414720.3.peg.2915) and (fig|1414720.3.peg.1414) and (fig|1414720.3.peg.2884) and (fig|1414720.3.peg.3186) and (fig|1414720.3.peg.1319) and (fig|1414720.3.peg.1680) and (fig|1414720.3.peg.1681) and (fig|1414720.3.peg.1307) and (fig|1414720.3.peg.3346) and (fig|1414720.3.peg.2894) and (fig|1414720.3.peg.2919) and unknown genes and (fig|1414720.3.peg.1431) and (fig|1414720.3.peg.2911) and (fig|1414720.3.peg.2910) and (fig|1414720.3.peg.3077) and (fig|1414720.3.peg.3191) and ((fig|1414720.3.peg.2444) or (fig|1414720.3.peg.2445)) and (fig|1414720.3.peg.2914) and (fig|1414720.3.peg.2909) and (fig|1414720.3.peg.2905) and unknown gene and (fig|1414720.3.peg.2902) and (fig|1414720.3.peg.246) and (fig|1414720.3.peg.1372) and (fig|1414720.3.peg.2590) and unknown gene and (fig|1414720.3.peg.2922) and (fig|1414720.3.peg.3185) and (fig|1414720.3.peg.2907) and (fig|1414720.3.peg.176) and (fig|1414720.3.peg.2920) and (fig|1414720.3.peg.2913) and (fig|1414720.3.peg.1135) and unknown gene and ((fig|1414720.3.peg.2892) or (fig|1414720.3.peg.2601)) and (fig|1414720.3.peg.1436) and (fig|1414720.3.peg.3187) and ((fig|1414720.3.peg.1066) or (fig|1414720.3.peg.1440)) and (fig|1414720.3.peg.2921) and (fig|1414720.3.peg.1179) and (fig|1414720.3.peg.2895) and (fig|1414720.3.peg.3181) and (fig|1414720.3.peg.1298) and (fig|1414720.3.peg.2890) and (fig|1414720.3.peg.2319)

962. cis 2 Methyl 5 isopropylhexa 2 5 dienal dehydrogenase (modelA_rxn04270_c0)
   H2O + NAD + cis 2 Methyl 5 isopropylhexa 2 5 dienal ⇌ NADH + 2 H + cis 2 Methyl 5 isopropylhexa 2 5 dienoic acid  (cytosol_0)
   Genes: fig|1414720.3.peg.2828

963. 4 hydroxy 5 phenyltetrahydro 1 3 oxazin 2 one NAD oxidoreductase (modelA_rxn11838_c0)
   NAD + 4 Hydroxy 5 phenyltetrahydro 1 3 oxazin 2 one ⇌ NADH + H + 5 Phenyl 1 3 oxazinane 2 4 dione  (cytosol_0)
   Genes: (fig|1414720.3.peg.679) or (fig|1414720.3.peg.2154)

964. Acetoin racemase (modelA_rxn02115_c0)
   ACTN ⇌ S Acetoin  (cytosol_0)
   Genes: fig|1414720.3.peg.1321

965. aldehyde dehydrogenase glyoxylate NAD (modelA_rxn05734_c0)
   H2O + NAD + Glyoxalate ⇌ NADH + 2 H + Oxalate  (cytosol_0)
   Genes: fig|1414720.3.peg.2614

966. Oxalate CoA ligase AMP forming (modelA_rxn01135_c0)
   ATP + CoA + Oxalate ⇌ PPi + AMP + Oxalyl CoA  (cytosol_0)
   Genes: fig|1414720.3.peg.527

967. hydrogen peroxide hydrogen peroxide oxidoreductase (modelA_rxn00006_c0)
   2 H2O2 → 2 H2O + O2  (cytosol_0)
   Genes: (fig|1414720.3.peg.1020) or (fig|1414720.3.peg.1020)

968. ATP 6 deoxy L galactose 1 phosphotransferase (modelA_rxn02262_c0)
   ATP + L Fucose ⇌ ADP + H + L Fucose 1 phosphate  (cytosol_0)
   Genes: fig|1414720.3.peg.1636

969. Imidazole acetaldehyde NAD oxidoreductase (modelA_rxn02853_c0)
   H2O + NAD + Imidazole acetaldehyde → NADH + 2 H + 4 Imidazoleacetate  (cytosol_0)
   Genes: fig|1414720.3.peg.2614

970. ATP streptomycin 6 phosphotransferase (modelA_rxn01593_c0)
   ATP + Streptomycin ⇌ ADP + Streptomycin 6 phosphate  (cytosol_0)
   Genes: fig|1414720.3.peg.2705

971. alcophosphamide NAD oxidoreductase (modelA_rxn11809_c0)
   NADH + H + Aldophosphamide ⇌ NAD + Alcophosphamide  (cytosol_0)
   Genes: (fig|1414720.3.peg.679) or (fig|1414720.3.peg.2154)

972. beta alanyl CoA ammonia lyase acryloyl CoA forming (modelA_rxn02182_c0)
   beta Alanyl CoA ⇌ NH3 + Acrylyl CoA  (cytosol_0)
   Genes: fig|1414720.3.peg.1889

973. 3 Isopropylmalate NAD oxidoreductase (modelA_rxn03062_c0)
   NAD + 3 Isopropylmalate ⇌ NADH + H + 2 isopropyl 3 oxosuccinate  (cytosol_0)
   Genes: (fig|1414720.3.peg.2585) or (fig|1414720.3.peg.2585)

974. R01652 (modelA_rxn01208_c0)
   H + 2 isopropyl 3 oxosuccinate → CO2 + 4MOP  (cytosol_0)
   Genes: fig|1414720.3.peg.2585

975. isohexadecanoyl Diacylglycerol kinase (modelA_rxn10258_c0)
   ATP + 1 2 Diisohexadecanoyl sn glycerol ⇌ ADP + 1 2 diisohexadecanoyl sn glycerol 3 phosphate  (cytosol_0)
   Genes: fig|1414720.3.peg.1109

976. Lysophospholipase L2 2 acylglycerophosphoglycerol n C14 1 (modelA_rxn08847_c0)
   H2O + 2 Acyl sn glycero 3 phosphoglycerol tetradec 7 enoyl → H + Glycerophosphoglycerol + tetradecenoate  (cytosol_0)
   Genes: (fig|1414720.3.peg.943) or (fig|1414720.3.peg.701)

977. ATP 1D myo inositol 1 3 4 trisphosphate 6 phosphotransferase (modelA_rxn02457_c0)
   ATP + Inositol 1 3 4 trisphosphate ⇌ ADP + Inositol 1 3 4 6 tetrakisphosphate  (cytosol_0)
   Genes: fig|1414720.3.peg.3308

978. ATP R mevalonate 5 phosphotransferase (modelA_rxn01607_c0)
   ATP + Mevalonic acid ⇌ ADP + H + 5 phosphomevalonate  (cytosol_0)
   Genes: (fig|1414720.3.peg.3205) or (fig|1414720.3.peg.830) or (fig|1414720.3.peg.1611)

979. R03544 (modelA_rxn02527_c0)
   NADH + H + Butanal ⇌ NAD + n Butanol  (cytosol_0)
   Genes: (fig|1414720.3.peg.665) and unknown gene

980. 2 naphthylmethanol NAD oxidoreductase (modelA_rxn04736_c0)
   NAD + 2 Naphthylmethanol ⇌ NADH + H + 2 Naphthaldehyde  (cytosol_0)
   Genes: (fig|1414720.3.peg.679) or (fig|1414720.3.peg.2154)

981. R06928 (modelA_rxn04737_c0)
   H2O + NAD + 2 Naphthaldehyde ⇌ NADH + 2 H + 2 Naphthoic acid  (cytosol_0)
   Genes: fig|1414720.3.peg.2828

982. Arbutin 6 phosphate glucohydrolase (modelA_rxn03481_c0)
   H2O + Arbutin 6P → Quinol + beta D Glucose 6 phosphate  (cytosol_0)
   Genes: ((fig|1414720.3.peg.811) or (fig|1414720.3.peg.1545) or (fig|1414720.3.peg.467) or (fig|1414720.3.peg.1594) or (fig|1414720.3.peg.474) or (fig|1414720.3.peg.789) or (fig|1414720.3.peg.2291)) or ((fig|1414720.3.peg.811) or (fig|1414720.3.peg.1545) or (fig|1414720.3.peg.467) or (fig|1414720.3.peg.1594) or (fig|1414720.3.peg.474) or (fig|1414720.3.peg.789) or (fig|1414720.3.peg.2291))

983. primary (modelA_rxn05871_c0)
   NAD + 1 Alcohol ⇌ NADH + H + RCHO  (cytosol_0)
   Genes: (fig|1414720.3.peg.679) or (fig|1414720.3.peg.2154)

984. myo inositol hexakisphosphate 4 phosphohydrolase (modelA_rxn02418_c0)
   H2O + Phytate ⇌ Phosphate + H + Inositol 1 2 3 5 6 pentakisphosphate  (cytosol_0)
   Genes: (fig|1414720.3.peg.705) or (fig|1414720.3.peg.322)

985. UDPglucosamine 4 epimerase (modelA_rxn02737_c0)
   UDP glucosamine ⇌ UDP galactosamine  (cytosol_0)
   Genes: fig|1414720.3.peg.3257

986. R06789 (modelA_rxn04604_c0)
   H2O + 2 Hydroxy 6 ketononatrienedioate → H + Fumarate + Oxopent 4 enoate  (cytosol_0)
   Genes: fig|1414720.3.peg.1732

987. 2 3 Dihydroxy 3 methylpentanoate hydro lyase (modelA_rxn03437_c0)
   2 3 Dihydroxy 3 methylvalerate → H2O + 3MOP  (cytosol_0)
   Genes: fig|1414720.3.peg.2586

988. ADP ribose ribophosphohydrolase (modelA_rxn00775_c0)
   H2O + ADPribose → AMP + 2 H + ribose 5 phosphate  (cytosol_0)
   Genes: (fig|1414720.3.peg.265) or (fig|1414720.3.peg.3318)

989. R04917 (modelA_rxn03366_c0)
   H2O + NADP + 5 2 Formylethyl 4 6 dihydroxypicolinate ⇌ NADPH + 2 H + 5 2 Carboxyethyl 4 6 dihydroxypicolinate  (cytosol_0)
   Genes: fig|1414720.3.peg.2828

990. R04916 (modelA_rxn03365_c0)
   H2O + NAD + 5 2 Formylethyl 4 6 dihydroxypicolinate ⇌ NADH + 2 H + 5 2 Carboxyethyl 4 6 dihydroxypicolinate  (cytosol_0)
   Genes: fig|1414720.3.peg.2828

991. benzene 1 4 dicarboxylate NADH oxygen oxidoreductase 1 2 hydroxylating (modelA_rxn03490_c0)
   NADH + O2 + H + Terephthalate ⇌ NAD + Terephthalate 1 2 cis dihydrodiol  (cytosol_0)
   Genes: fig|1414720.3.peg.1642

992. 6 phospho beta glucosidase (modelA_rxn09992_c0)
   H2O + Salicin 6P → D glucose 6 phosphate + Saligenin  (cytosol_0)
   Genes: (fig|1414720.3.peg.811) or (fig|1414720.3.peg.1545) or (fig|1414720.3.peg.467) or (fig|1414720.3.peg.1594) or (fig|1414720.3.peg.474) or (fig|1414720.3.peg.789) or (fig|1414720.3.peg.2291)

993. O phospho L serine phosphohydrolase (modelA_rxn00420_c0)
   H2O + phosphoserine → Phosphate + L Serine  (cytosol_0)
   Genes: (fig|1414720.3.peg.705) or (fig|1414720.3.peg.322)

994. R08087 (modelA_rxn07876_c0)
   H2O + NAD + R Citronellal ⇌ NADH + 2 H + Citronellate  (cytosol_0)
   Genes: fig|1414720.3.peg.2828

995. R08096 (modelA_rxn07885_c0)
   H2O + NAD + S Citronellal ⇌ NADH + 2 H + Citronellate  (cytosol_0)
   Genes: fig|1414720.3.peg.2828

996. 5 Methylcytosine aminohydrolase (modelA_rxn01025_c0)
   H2O + H + 5 Methylcytosine → NH3 + Thymine  (cytosol_0)
   Genes: fig|1414720.3.peg.1198

997. 2 Acetolactate methylmutase (modelA_rxn02187_c0)
   ALCTT ⇌ 2 Oxo 3 hydroxyisovalerate  (cytosol_0)
   Genes: fig|1414720.3.peg.2588

998. 2 3 Dihydroxy 3 methylbutanoate NADP oxidoreductase isomerizing (modelA_rxn03068_c0)
   NADP + 2 3 Dihydroxy isovalerate ⇌ NADPH + H + 2 Oxo 3 hydroxyisovalerate  (cytosol_0)
   Genes: (fig|1414720.3.peg.2588) or (fig|1414720.3.peg.2588)

999. 3 Mercaptolactate NAD oxidoreductase (modelA_rxn02228_c0)
   NAD + 3 Mercaptolactate ⇌ NADH + H + Mercaptopyruvate  (cytosol_0)
   Genes: (fig|1414720.3.peg.1786) or (fig|1414720.3.peg.735) or (fig|1414720.3.peg.2532)

1000. ATP erythritol 4 phosphotransferase (modelA_rxn01754_c0)
   ATP + Phycite ⇌ ADP + D Erythritol 4 phosphate  (cytosol_0)
   Genes: fig|1414720.3.peg.2842

1001. ATP L xylulose 1 phosphotransferase (modelA_rxn01390_c0)
   ATP + L Lyxulose ⇌ ADP + H + L Xylulose 1 phosphate  (cytosol_0)
   Genes: fig|1414720.3.peg.2151

1002. R06063 (modelA_rxn04132_c0)
   H2O + 5 Hydroxyisourate → CO2 + H + R Allantoin  (cytosol_0)
   Genes: unknown gene

1003. P1 P4 bis5 uridyl tetraphosphate uridylohydrolase (modelA_rxn00714_c0)
   H2O + UppppU → UTP + H + UMP  (cytosol_0)
   Genes: fig|1414720.3.peg.1117

1004. nitric oxide NADPH2 oxygen oxidoreductase (modelA_rxn03990_c0)
   NADH + 2 O2 + 2 NO ⇌ NAD + H + 2 Nitrate  (cytosol_0)
   Genes: fig|1414720.3.peg.545

1005. nitric oxide NADPH2 oxygen oxidoreductase (modelA_rxn03991_c0)
   NADPH + 2 O2 + 2 NO ⇌ NADP + H + 2 Nitrate  (cytosol_0)
   Genes: fig|1414720.3.peg.545

1006. ATP viomycin O phosphotransferase (modelA_rxn02576_c0)
   ATP + Viomycin ⇌ ADP + H + O Phosphoviomycin  (cytosol_0)
   Genes: fig|1414720.3.peg.1109

1007. Penicillin hydrolase (modelA_rxn07099_c0)
   H2O + Penam ⇌ H + Penicilloic acid  (cytosol_0)
   Genes: fig|1414720.3.peg.56

1008. Acetoacetate CoA ligase AMP forming (modelA_rxn00988_c0)
   ATP + CoA + Acetoacetate → PPi + AMP + H + Acetoacetyl CoA  (cytosol_0)
   Genes: (fig|1414720.3.peg.2296) and unknown gene

1009. Cyclohexylamine oxygen oxidoreductase deaminating (modelA_rxn01600_c0)
   H2O + O2 + Cyclohexanamine ⇌ NH3 + H2O2 + Cyclohexanone  (cytosol_0)
   Genes: fig|1414720.3.peg.270

1010. anteisopentadecanoyl Diacylglycerol kinase (modelA_rxn10257_c0)
   ATP + 1 2 Dianteisopentadecanoyl sn glycerol ⇌ ADP + 1 2 dianteisopentadecanoyl sn glycerol 3 phosphate  (cytosol_0)
   Genes: fig|1414720.3.peg.1109

1011. Coniferyl aldehyde NAD oxidoreductase (modelA_rxn03970_c0)
   H2O + NAD + Ferulaldehyde ⇌ NADH + 2 H + Ferulate  (cytosol_0)
   Genes: fig|1414720.3.peg.654

1012. Coniferyl aldehyde NADP oxidoreductase (modelA_rxn03971_c0)
   H2O + NADP + Ferulaldehyde ⇌ NADPH + 2 H + Ferulate  (cytosol_0)
   Genes: fig|1414720.3.peg.654

1013. ATP GTP 3 diphosphotransferase (modelA_rxn00303_c0)
   ATP + GTP ⇌ AMP + 2 H + Guanosine 5 triphosphate 3 diphosphate  (cytosol_0)
   Genes: (fig|1414720.3.peg.242) or (fig|1414720.3.peg.2669)

1014. ATP diphosphate lyase cyclizing 3 5 cyclic AMP forming (modelA_rxn00065_c0)
   ATP → PPi + H + cAMP  (cytosol_0)
   Genes: (fig|1414720.3.peg.3000) or (fig|1414720.3.peg.3000)

1015. adenosine 3 5 phosphate 5 nucleotidohydrolase (modelA_rxn00140_c0)
   H2O + cAMP ⇌ AMP + H  (cytosol_0)
   Genes: fig|1414720.3.peg.2187

1016. DLACTDEHYDROGFAD RXNcmetaexpCPD 9956 (modelA_rxn08783_c0)
   D Lactate + Ubiquinone 8 → Pyruvate + Ubiquinol 8  (cytosol_0)
   Genes: fig|1414720.3.peg.2471

1017. dihydronicotinamide adenine dinucleotide coenzyme Q reductase (modelA_rxn08975_c0)
   NADH + H + Ubiquinone 8 → NAD + Ubiquinol 8  (cytosol_0)
   Genes: fig|1414720.3.peg.463

1018. O Phospho 4 hydroxy L threonine phospho lyase adding water (modelA_rxn03446_c0)
   H2O + 4 Phosphonooxy threonine → Phosphate + 4 Hydroxy L threonine  (cytosol_0)
   Genes: fig|1414720.3.peg.316

1019. L arogenate hydro lyase decarboxylating L phenylalanine forming (modelA_rxn00490_c0)
   H + Pretyrosine → H2O + CO2 + L Phenylalanine  (cytosol_0)
   Genes: fig|1414720.3.peg.2106

1020. Thiamin hydrolase (modelA_rxn01537_c0)
   H2O + Thiamin → H + Toxopyrimidine + 4 Methyl 5 2 hydroxyethyl thiazole  (cytosol_0)
   Genes: (fig|1414720.3.peg.708) or (fig|1414720.3.peg.3039)

1021. ATP 4 amino 5 hydroxymethyl 2 methylpyrimidine 5 phosphotransferase (modelA_rxn02484_c0)
   ATP + Toxopyrimidine ⇌ ADP + H + 4 Amino 5 phosphomethyl 2 methylpyrimidine  (cytosol_0)
   Genes: fig|1414720.3.peg.706

1022. ATP 4 amino 2 methyl 5 phosphomethylpyrimidine phosphotransferase (modelA_rxn03108_c0)
   ATP + H + 4 Amino 5 phosphomethyl 2 methylpyrimidine ⇌ ADP + 4 Amino 2 methyl 5 diphosphomethylpyrimidine  (cytosol_0)
   Genes: fig|1414720.3.peg.706

1023. Coproporphyrinogen oxygen oxidoreductasedecarboxylating (modelA_rxn02303_c0)
   O2 + 2 H + CoproporphyrinogenIII ⇌ 2 H2O + 2 CO2 + ProtoporphyrinogenIX  (cytosol_0)
   Genes: fig|1414720.3.peg.1130

1024. Lysophospholipase L2 2 acylglycerophosphoethanolamine n C14 1 (modelA_rxn08840_c0)
   H2O + 2 Acyl sn glycero 3 phosphoethanolamine tetradec 7 enoyl → H + Glycerophosphoethanolamine + tetradecenoate  (cytosol_0)
   Genes: (fig|1414720.3.peg.943) or (fig|1414720.3.peg.701)

1025. D Galactose 6 phosphate ketol isomerase (modelA_rxn02318_c0)
   6 Phospho D galactose ⇌ D Tagatose 6 phosphate  (cytosol_0)
   Genes: fig|1414720.3.peg.2161

1026. R06371 (modelA_rxn04238_c0)
   H2O + 4 Isopropenyl 2 oxy cyclohexanecarboxyl CoA ⇌ H + 3 Isopropenylpimelyl CoA  (cytosol_0)
   Genes: fig|1414720.3.peg.1732

1027. ATP protein L histidine Npi phosphotransferase (modelA_rxn06197_c0)
   ATP + Protein histidine ⇌ ADP + H + Protein N pros phosphohistidine  (cytosol_0)
   Genes: (fig|1414720.3.peg.1675) or (fig|1414720.3.peg.1309)

1028. Z phenylacetaldehyde oxime hydro lyase (modelA_rxn07454_c0)
   Z Phenylacetaldehyde oxime ⇌ H2O + Benzyl cyanide  (cytosol_0)
   Genes: fig|1414720.3.peg.2541

1029. FACOAL140ISO (modelA_rxn05247_c0)
   ATP + CoA + fa1 → PPi + AMP + fa1coa  (cytosol_0)
   Genes: fig|1414720.3.peg.2296